AGORA2 Staphylococcus aureus M1228: Cholesterol metabolism
Organism: Staphylococcus aureus M1228
6 reactions and 5 genes.

- Dimethylallyl diphosphate + Isopentenyl diphosphate -> Geranyl diphosphate + Diphosphate in the cytosol. Dimethylallyltranstransferase (EC 2.5.1.1), encoded by unknown genes and I894_RS14570 and unknown gene.
- Geranyl diphosphate + Isopentenyl diphosphate -> Farnesyl diphosphate + Diphosphate in the cytosol. Geranyltranstransferase (EC 2.5.1.10), encoded by unknown genes and I894_RS14570 and unknown gene.
- 2 Farnesyl diphosphate -> Dehydrosqualene + 2 Diphosphate in the cytosol. farnesyl-diphosphate:farnesyl-diphosphate farnesyltransferase (4,4-diapophytoene forming), encoded by I894_RS06550.
- Farnesyl diphosphate + Isopentenyl diphosphate -> 2-trans,6-trans,10-trans-geranylgeranyl diphosphate(3-) + Diphosphate in the cytosol. Farnesyltranstransferase (EC 2.5.1.29), encoded by I894_RS14015 or I894_RS14025.
- Farnesyl diphosphate + Isopentenyl diphosphate -> Diphosphate + trans,trans,cis-Geranylgeranyl diphosphate in the cytosol. Farnesyltranstransferase (Trans, Trans, Cis-Geranylgeranyl Diphosphate-Generating) (EC 2.5.1.-), encoded by I894_RS12845.
- Coenzyme A + (R)-mevalonate + 2 Nicotinamide adenine dinucleotide phosphate <-> 2 proton + Hydroxymethylglutaryl-CoA + 2 Nicotinamide adenine dinucleotide phosphate - reduced in the cytosol. (R)-Mevalonate:NADP+ Oxidoreductase (Coa Acylating) (EC 1.1.1.34), no gene assigned.

Genes: I894_RS14570, I894_RS06550, I894_RS14015, I894_RS14025, I894_RS12845